Lactobacillus versmoldensis DSM 14857 = KCTC 3814 (Tjmoutinho/Lactobacillus): Primary bile acid biosynthesis
Organism: Companilactobacillus versmoldensis DSM 14857 = KCTC 3814
8 reactions and 4 genes.
The model file names no subsystems; reactions are grouped by the subsystem or pathway that their identifiers have in BiGG, VMH, KEGG or MetaCyc, so a group may be only a fragment of its pathway.

reaction | equation | compartment | EC | gene rule | PMID
chenodeoxycholoyltaurine amidohydrolase | H2O + Taurochenodeoxycholate ⇌ Taurine + Chenodiol | cytosol | 3.5.1.24, 3.5.1.74 | 1423815_._3_._peg_._188 or 1423815_._3_._peg_._2167 | -
Taurocholate amidohydrolase | H2O + Taurocholate ⇌ Taurine + Cholate | cytosol | 3.5.1.24 | 1423815_._3_._peg_._188 or 1423815_._3_._peg_._2167 | -
Glycocholate amidohydrolase | H2O + Glycocholate ⇌ Glycine + Cholate | cytosol | 3.5.1.24 | 1423815_._3_._peg_._188 or 1423815_._3_._peg_._2167 | -
Glycochenodeoxycholate amidohydrolase | H2O + Glycochenodeoxycholate ⇌ Glycine + Chenodiol | cytosol | 3.5.1.24 | 1423815_._3_._peg_._188 or 1423815_._3_._peg_._2167 | -
3alpha,7alpha,12alpha-trihydroxy-5beta-cholanoyl-CoA:propanoyl-CoA C-acyltransferase | Propionyl-CoA + Choloyl-CoA ⇌ CoA + 3alpha,7alpha,12alpha-Trihydroxy-5beta-24-oxocholestanoyl-CoA | cytosol | 2.3.1.176 | 1423815_._3_._peg_._310 | -
3alpha,7alpha,12alpha,24-tetrahydroxy-5beta-cholestanoyl-CoA:NAD+ oxidoreductase | NAD + 3alpha,7alpha,12alpha,24-Tetrahydroxy-5beta-cholestanoyl-CoA ⇌ NADH + H+ + 3alpha,7alpha,12alpha-Trihydroxy-5beta-24-oxocholestanoyl-CoA | cytosol | 1.1.1.35 | 1423815_._3_._peg_._1047 | -
3alpha,7alpha,24-trihydroxy-5beta-cholestanoyl-CoA:NAD+ oxidoreductase | NAD + 3alpha,7alpha,24-Trihydroxy-5beta-cholestanoyl-CoA ⇌ NADH + H+ + 3alpha,7alpha-Dihydroxy-5beta-24-oxocholestanoyl-CoA | cytosol | 1.1.1.35 | 1423815_._3_._peg_._1047 | -
Propanoyl-CoA:acetyl-CoA C-acyltransferase | Propionyl-CoA + Chenodeoxycholoyl-CoA ⇌ CoA + 3alpha,7alpha-Dihydroxy-5beta-24-oxocholestanoyl-CoA | cytosol | 2.3.1.176 | 1423815_._3_._peg_._310 | -